Pathway: Metabolic pathways - Magnetospira sp. QH-2 (part 3 of 7)
KEGG pathway magq01100
Organism: Magnetospira sp. QH-2 (Prokaryotes > Bacteria > Alphaproteobacteria > Magnetospira)
Genes are placed on KEGG's reference pathway by orthology. The organism may not use every step.

Lipoic acid biosynthesis, plants and bacteria, octanoyl-ACP => dihydrolipoyl-E2/H (module M00881, complete in this genome):
Step 2: [Lipoyl-carrier protein E2]-N6-octanoyl-L-lysine <=> Enzyme N6-(dihydrolipoyl)lysine. [Lipoyl-carrier protein E2]-N6-octanoyl-L-lysine + [Fe-S] cluster scaffold protein carrying a [4Fe-4S]2+ cluster + 2 S-Adenosyl-L-methionine + 2 Reduced [2Fe-2S] ferredoxin + 8 H+ <=> Enzyme N6-(dihydrolipoyl)lysine + [Fe-S] cluster scaffold protein + 2 Hydrogen sulfide + 4 Fe2+ + 2 L-Methionine + 2 5'-Deoxyadenosine + 2 Oxidized [2Fe-2S] ferredoxin (R12423, EC 2.8.1.8). Catalysed by lipoyl synthase: lipA (MGMAQ_1553).
Step 3: From the substrate of step 1: Octanoyl-[acp] <=> [Glycine cleavage system H]-N6-octanoyl-L-lysine. Octanoyl-[acp] + Glycine cleavage system H <=> [Glycine cleavage system H]-N6-octanoyl-L-lysine + Acyl-carrier protein (R12428, EC 2.3.1.181). Catalysed by lipoyl(octanoyl) transferase: lipB.
Step 4: [Glycine cleavage system H]-N6-octanoyl-L-lysine <=> Dihydrolipoylprotein. [Glycine cleavage system H]-N6-octanoyl-L-lysine + [Fe-S] cluster scaffold protein carrying a [4Fe-4S]2+ cluster + 2 S-Adenosyl-L-methionine + 2 Reduced [2Fe-2S] ferredoxin + 8 H+ <=> Dihydrolipoylprotein + [Fe-S] cluster scaffold protein + 2 Hydrogen sulfide + 4 Fe2+ + 2 L-Methionine + 2 5'-Deoxyadenosine + 2 Oxidized [2Fe-2S] ferredoxin (R12424, EC 2.8.1.8). Catalysed by lipoyl synthase: lipA.

Serine biosynthesis, glycerate-3P => serine (module M00020, complete in this genome):
Step 1: 3-Phospho-D-glycerate <=> 3-Phosphonooxypyruvate. 3-Phospho-D-glycerate + NAD+ <=> 3-Phosphonooxypyruvate + NADH + H+ (R01513, EC 1.1.1.95). Catalysed by D-3-phosphoglycerate dehydrogenase / 2-oxoglutarate reductase: MGMAQ_0588, serA (MGMAQ_1368), serA (MGMAQ_1418).
Step 2: 3-Phosphonooxypyruvate <=> O-Phospho-L-serine. O-Phospho-L-serine + 2-Oxoglutarate <=> 3-Phosphonooxypyruvate + L-Glutamate (R04173, EC 2.6.1.52). Catalysed by phosphoserine aminotransferase: serC (MGMAQ_1367).
Step 3: O-Phospho-L-serine <=> L-Serine. O-Phospho-L-serine + H2O <=> L-Serine + Orthophosphate (R00582, EC 3.1.3.3). Catalysed by phosphoserine / homoserine phosphotransferase: MGMAQ_1657.

Proline biosynthesis, glutamate => proline (module M00015, complete in this genome):
Step 1: L-Glutamate <=> L-Glutamyl 5-phosphate. ATP + L-Glutamate <=> ADP + L-Glutamyl 5-phosphate (R00239, EC 2.7.2.11). Catalysed by glutamate 5-kinase: proB (MGMAQ_0568).
Step 2: L-Glutamyl 5-phosphate <=> L-Glutamate 5-semialdehyde. L-Glutamate 5-semialdehyde + Orthophosphate + NADP+ <=> L-Glutamyl 5-phosphate + NADPH + H+ (R03313, EC 1.2.1.41). Catalysed by glutamate-5-semialdehyde dehydrogenase: proA (MGMAQ_3324).
Step 3: L-Glutamate 5-semialdehyde <=> (S)-1-Pyrroline-5-carboxylate. L-Glutamate 5-semialdehyde <=> (S)-1-Pyrroline-5-carboxylate + H2O (R03314). Non-enzymatic.
Step 4: (S)-1-Pyrroline-5-carboxylate <=> L-Proline. L-Proline + NADP+ <=> (S)-1-Pyrroline-5-carboxylate + NADPH + H+ (R01251, EC 1.5.1.2). Catalysed by pyrroline-5-carboxylate reductase: proC (MGMAQ_0300).

Propanoyl-CoA metabolism, propanoyl-CoA => succinyl-CoA (module M00741, complete in this genome):
Step 1: Propanoyl-CoA <=> (S)-Methylmalonyl-CoA. ATP + Propanoyl-CoA + HCO3- <=> ADP + Orthophosphate + (S)-Methylmalonyl-CoA (R01859, EC 6.4.1.3). Catalysed by propionyl-CoA carboxylase alpha subunit: MGMAQ_2716; propionyl-CoA carboxylase beta subunit: MGMAQ_2715.
Step 2: (S)-Methylmalonyl-CoA <=> (R)-Methylmalonyl-CoA. (R)-Methylmalonyl-CoA <=> (S)-Methylmalonyl-CoA (R02765, EC 5.1.99.1). Catalysed by methylmalonyl-CoA/ethylmalonyl-CoA epimerase: MGMAQ_1785.
Step 3: (R)-Methylmalonyl-CoA <=> Succinyl-CoA (R00833, EC 5.4.99.2). Catalysed by methylmalonyl-CoA mutase: MGMAQ_1456, mutB (MGMAQ_1457).

Pyruvate oxidation, pyruvate => acetyl-CoA (module M00307, complete in this genome):
Step 1: Pyruvate + Thiamin diphosphate => 2-(alpha-Hydroxyethyl)thiamine diphosphate. Pyruvate + Thiamin diphosphate <=> 2-(alpha-Hydroxyethyl)thiamine diphosphate + CO2 (R00014, EC 1.2.4.1, 2.2.1.6). Catalysed by pyruvate dehydrogenase E1 component subunit alpha: pdhA (MGMAQ_2052); pyruvate dehydrogenase E1 component subunit beta: pdhB (MGMAQ_2051); acetolactate synthase I/II/III large subunit: ilvI; acetolactate synthase I/III small subunit: ilvH.
Step 2: 2-(alpha-Hydroxyethyl)thiamine diphosphate + Enzyme N6-(lipoyl)lysine <=> [Dihydrolipoyllysine-residue acetyltransferase] S-acetyldihydrolipoyllysine + Thiamin diphosphate (R03270, EC 1.2.4.1). Catalysed by pyruvate dehydrogenase E1 component subunit alpha: pdhA; pyruvate dehydrogenase E1 component subunit beta: pdhB.
Step 3: [Dihydrolipoyllysine-residue acetyltransferase] S-acetyldihydrolipoyllysine => Acetyl-CoA + Enzyme N6-(dihydrolipoyl)lysine. Acetyl-CoA + Enzyme N6-(dihydrolipoyl)lysine <=> CoA + [Dihydrolipoyllysine-residue acetyltransferase] S-acetyldihydrolipoyllysine (R02569, EC 2.3.1.12). Catalysed by pyruvate dehydrogenase E2 component (dihydrolipoyllysine-residue acetyltransferase): pdhC (MGMAQ_2050).
  Alternative to steps 1-3: Pyruvate <=> Acetyl-CoA. Pyruvate + CoA + NAD+ <=> Acetyl-CoA + CO2 + NADH + H+ (R00209, EC 1.2.1.104). Catalysed by pyruvate dehydrogenase E1 component subunit alpha: pdhA; pyruvate dehydrogenase E1 component subunit beta: pdhB; dihydrolipoyl dehydrogenase: lpd; pyruvate dehydrogenase E2 component (dihydrolipoyllysine-residue acetyltransferase): pdhC. Alternatively: 2 Reduced ferredoxin + Acetyl-CoA + CO2 + 2 H+ <=> 2 Oxidized ferredoxin + Pyruvate + CoA (R01196, EC 1.2.7.1, 1.2.7.11). Catalysed by pyruvate ferredoxin oxidoreductase alpha subunit: porA (MGMAQ_1745); pyruvate ferredoxin oxidoreductase beta subunit: porB (MGMAQ_1746); pyruvate ferredoxin oxidoreductase gamma subunit: porC (MGMAQ_1744); 2-oxoglutarate/2-oxoacid ferredoxin oxidoreductase subunit alpha: MGMAQ_3001; 2-oxoglutarate/2-oxoacid ferredoxin oxidoreductase subunit beta: MGMAQ_3000.
Step 4: Enzyme N6-(dihydrolipoyl)lysine <=> Enzyme N6-(lipoyl)lysine. Reaction R07618 (lpd), as in step 6 of module M00009.

Phosphatidylethanolamine (PE) biosynthesis, PA => PS => PE (module M00093, complete in this genome):
Step 1: Phosphatidate <=> CDP-diacylglycerol. CTP + Phosphatidate <=> Diphosphate + CDP-diacylglycerol (R01799, EC 2.7.7.41). Catalysed by phosphatidate cytidylyltransferase: MGMAQ_2091.
Step 2: CDP-diacylglycerol <=> Phosphatidylserine. CDP-diacylglycerol + L-Serine <=> CMP + Phosphatidylserine (R01800, EC 2.7.8.8). Catalysed by CDP-diacylglycerol---serine O-phosphatidyltransferase: MGMAQ_2442.
Step 3: Phosphatidylserine <=> Phosphatidylethanolamine. Phosphatidylserine <=> Phosphatidylethanolamine + CO2 (R02055, EC 4.1.1.65). Catalysed by phosphatidylserine decarboxylase: psd (MGMAQ_2441).

Arginine biosynthesis, ornithine => arginine (module M00844, complete in this genome):
Step 1: Carbamoyl phosphate + L-Ornithine <=> L-Citrulline. Carbamoyl phosphate + L-Ornithine <=> Orthophosphate + L-Citrulline (R01398, EC 2.1.3.3). Catalysed by ornithine carbamoyltransferase: argF (MGMAQ_3518).
Step 2: L-Citrulline + L-Aspartate <=> N-(L-Arginino)succinate. ATP + L-Citrulline + L-Aspartate <=> AMP + Diphosphate + N-(L-Arginino)succinate (R01954, EC 6.3.4.5). Catalysed by argininosuccinate synthase: argG (MGMAQ_3608).
Step 3: N-(L-Arginino)succinate <=> L-Arginine + Fumarate. N-(L-Arginino)succinate <=> Fumarate + L-Arginine (R01086, EC 4.3.2.1). Catalysed by argininosuccinate lyase: argH (MGMAQ_2893).

UDP-Xyl/L-Ara biosynthesis, UDP-Glc => UDP-Xyl => UDP-L-Ala (module M00997, complete in this genome):
Step 1: UDP-glucose <=> UDP-glucuronate. UDP-glucose + H2O + 2 NAD+ <=> UDP-glucuronate + 2 NADH + 2 H+ (R00286, EC 1.1.1.22). Catalysed by UDPglucose 6-dehydrogenase: rkpK (MGMAQ_1538), MGMAQ_2297.
Step 2: UDP-glucuronate <=> UDP-D-xylose. UDP-glucuronate <=> UDP-D-xylose + CO2 (R01384, EC 4.1.1.35). Catalysed by UDP-glucuronate decarboxylase: MGMAQ_0039, MGMAQ_3679.
Step 3: UDP-D-xylose <=> UDP-L-arabinose. UDP-L-arabinose <=> UDP-D-xylose (R01473, EC 5.1.3.5). Catalysed by UDP-arabinose 4-epimerase: galE (MGMAQ_3650).

GDP-Man biosynthesis, Fru-6P => GDP-Man (module M01000, complete in this genome):
Step 1: D-Fructose 6-phosphate <=> D-Mannose 6-phosphate. D-Mannose 6-phosphate <=> D-Fructose 6-phosphate (R00772, EC 5.3.1.8). Catalysed by mannose-1-phosphate guanylyltransferase / mannose-6-phosphate isomerase: xanB (MGMAQ_1008).
Step 2: D-Mannose 6-phosphate <=> D-Mannose 1-phosphate (R01818, EC 5.4.2.8). Catalysed by phosphomannomutase: manB (MGMAQ_1009).
Step 3: D-Mannose 1-phosphate <=> GDP-mannose. GTP + D-Mannose 1-phosphate <=> Diphosphate + GDP-mannose (R00885, EC 2.7.7.13). Catalysed by mannose-1-phosphate guanylyltransferase / mannose-6-phosphate isomerase: xanB.

Cysteine biosynthesis, serine => cysteine (module M00021, complete in this genome):
Step 1: L-Serine <=> O-Acetyl-L-serine. L-Serine + Acetyl-CoA <=> O-Acetyl-L-serine + CoA (R00586, EC 2.3.1.30). Catalysed by serine O-acetyltransferase: cysE (MGMAQ_2622).
Step 2: O-Acetyl-L-serine + Hydrogen sulfide <=> L-Cysteine. O-Acetyl-L-serine + Hydrogen sulfide <=> L-Cysteine + Acetate (R00897, EC 2.5.1.47). Catalysed by cysteine synthase: cysB (MGMAQ_1591), cysK (MGMAQ_3931).

Glutathione biosynthesis, glutamate => glutathione (module M00118, complete in this genome):
Step 1: L-Glutamate <=> gamma-L-Glutamyl-L-cysteine. ATP + L-Glutamate + L-Cysteine <=> ADP + Orthophosphate + gamma-L-Glutamyl-L-cysteine (R00894, EC 6.3.2.2). Catalysed by glutamate---cysteine ligase: gshA (MGMAQ_2876); glutamate---cysteine ligase / carboxylate-amine ligase: MGMAQ_0831.
Step 2: gamma-L-Glutamyl-L-cysteine <=> Glutathione. ATP + gamma-L-Glutamyl-L-cysteine + Glycine <=> ADP + Orthophosphate + Glutathione (R00497, EC 6.3.2.3). Catalysed by glutathione synthase: gshB (MGMAQ_3843).

CAM (Crassulacean acid metabolism), light (module M00169, complete in this genome):
Step 1: (S)-Malate <=> Pyruvate + CO2. (S)-Malate + NADP+ <=> Pyruvate + CO2 + NADPH + H+ (R00216, EC 1.1.1.40). Catalysed by malate dehydrogenase (oxaloacetate-decarboxylating)(NADP+): tme (MGMAQ_0273), dme (MGMAQ_2157).
Step 2: Pyruvate <=> Phosphoenolpyruvate. ATP + Pyruvate + Orthophosphate <=> AMP + Phosphoenolpyruvate + Diphosphate (R00206, EC 2.7.9.1). Catalysed by pyruvate, orthophosphate dikinase: ppdK (MGMAQ_1740).

Ethylmalonyl pathway (module M00373, partly present):
Step 1: Acetyl-CoA <=> Acetoacetyl-CoA. Reaction R00238 (phbA, fadA), as in step 28 of module M00087.
Step 2: Acetoacetyl-CoA <=> (R)-3-Hydroxybutanoyl-CoA. (R)-3-Hydroxybutanoyl-CoA + NADP+ <=> Acetoacetyl-CoA + NADPH + H+ (R01977, EC 1.1.1.36). Catalysed by acetoacetyl-CoA reductase: phbB (MGMAQ_2134), phbB (MGMAQ_2989).
Step 3: (R)-3-Hydroxybutanoyl-CoA <=> Crotonoyl-CoA. (R)-3-Hydroxybutanoyl-CoA <=> Crotonoyl-CoA + H2O (R03027, EC 4.2.1.55). Catalysed by 3-hydroxybutyryl-CoA dehydratase: phaJ (MGMAQ_0317).
Step 4: Crotonoyl-CoA <=> (2S)-Ethylmalonyl-CoA. (2S)-Ethylmalonyl-CoA + NADP+ <=> Crotonoyl-CoA + CO2 + NADPH + H+ (R09291, EC 1.3.1.85). Catalysed by crotonyl-CoA carboxylase/reductase: MGMAQ_3100.
Step 5: (2S)-Ethylmalonyl-CoA <=> (2R)-Ethylmalonyl-CoA (R09979, EC 5.1.99.1). Catalysed by methylmalonyl-CoA/ethylmalonyl-CoA epimerase: MGMAQ_1785.
Step 6: (2R)-Ethylmalonyl-CoA <=> (2S)-Methylsuccinyl-CoA (R09292, EC 5.4.99.63). Catalysed by ethylmalonyl-CoA mutase: MGMAQ_3101.
Step 7: (2S)-Methylsuccinyl-CoA <=> 2-Methylfumaryl-CoA. (2S)-Methylsuccinyl-CoA + Electron-transferring flavoprotein <=> 2-Methylfumaryl-CoA + Reduced electron-transferring flavoprotein (R09293, EC 1.3.8.12). Catalysed by (2S)-methylsuccinyl-CoA dehydrogenase: MGMAQ_3099.
Step 8: 2-Methylfumaryl-CoA <=> L-erythro-3-Methylmalyl-CoA. L-erythro-3-Methylmalyl-CoA <=> 2-Methylfumaryl-CoA + H2O (R05076, EC 4.2.1.148). Catalysed by 2-methylfumaryl-CoA hydratase: MGMAQ_3595.
Step 9: L-erythro-3-Methylmalyl-CoA <=> Propanoyl-CoA + Glyoxylate. Propanoyl-CoA + Glyoxylate <=> L-erythro-3-Methylmalyl-CoA (R00934, EC 4.1.3.24). Catalysed by malyl-CoA/(S)-citramalyl-CoA lyase: MGMAQ_0659.
Step 10: Glyoxylate <=> L-Malyl-CoA. L-Malyl-CoA <=> Acetyl-CoA + Glyoxylate (R00473, EC 4.1.3.24). Catalysed by malyl-CoA/(S)-citramalyl-CoA lyase: MGMAQ_0659.
Step 11: L-Malyl-CoA <=> (S)-Malate. Reaction R10612. No gene is listed for this step.
Step 12: From the product of step 9: Propanoyl-CoA <=> (S)-Methylmalonyl-CoA. Reaction R01859 (MGMAQ_2716, MGMAQ_2715), as in step 1 of module M00741.
Step 13: (S)-Methylmalonyl-CoA <=> (R)-Methylmalonyl-CoA. Reaction R02765 (MGMAQ_1785), as in step 2 of module M00741.
Step 14: (R)-Methylmalonyl-CoA <=> Succinyl-CoA. Reaction R00833 (MGMAQ_1456, mutB), as in step 3 of module M00741.

Cobalamin biosynthesis, anaerobic, uroporphyrinogen III => sirohydrochlorin => cobyrinate a,c-diamide (module M00924, partly present):
Step 1: Uroporphyrinogen III <=> Precorrin 2. 2 S-Adenosyl-L-methionine + Uroporphyrinogen III <=> 2 S-Adenosyl-L-homocysteine + Precorrin 2 (R03194, EC 2.1.1.107). Catalysed by uroporphyrin-III C-methyltransferase: cobA (MGMAQ_2123).
Step 2: Precorrin 2 <=> Sirohydrochlorin. Reaction R03947. No gene is listed for this step.
Step 3: Sirohydrochlorin <=> Cobalt-sirohydrochlorin. Sirohydrochlorin + Cobalt ion <=> Cobalt-sirohydrochlorin + 2 H+ (R05807, EC 4.99.1.3). Catalysed by sirohydrochlorin cobaltochelatase: sirB (MGMAQ_0066), MGMAQ_2124.
Step 4: Cobalt-sirohydrochlorin <=> Cobalt-factor III. Cobalt-sirohydrochlorin + S-Adenosyl-L-methionine <=> Cobalt-factor III + S-Adenosyl-L-homocysteine (R05808, EC 2.1.1.151). Catalysed by precorrin-2/cobalt-factor-2 C20-methyltransferase: cobI (MGMAQ_0071).
Step 5: Cobalt-factor III <=> Cobalt-precorrin 4. S-Adenosyl-L-methionine + Cobalt-factor III + Reduced acceptor <=> S-Adenosyl-L-homocysteine + Cobalt-precorrin 4 + Acceptor (R11580, EC 2.1.1.272). Catalysed by cobalt-precorrin 5A hydrolase / cobalt-factor III methyltransferase / precorrin-3B C17-methyltransferase: cobJ (MGMAQ_0072).
Step 6: Cobalt-precorrin 4 <=> Cobalt-precorrin 5A. Cobalt-precorrin 4 + S-Adenosyl-L-methionine <=> Cobalt-precorrin 5A + S-Adenosyl-L-homocysteine (R05810, EC 2.1.1.271). Catalysed by precorrin-4/cobalt-precorrin-4 C11-methyltransferase: cobM (MGMAQ_0074).
Step 7: Cobalt-precorrin 5A <=> Cobalt-precorrin 5B. Cobalt-precorrin 5A + H2O <=> Cobalt-precorrin 5B + Acetaldehyde (R07772, EC 3.7.1.12). Catalysed by cobalt-precorrin 5A hydrolase / cobalt-factor III methyltransferase / precorrin-3B C17-methyltransferase: cobJ.
Step 8: Cobalt-precorrin 5B <=> Cobalt-precorrin 6. Cobalt-precorrin 5B + S-Adenosyl-L-methionine <=> Cobalt-precorrin 6 + S-Adenosyl-L-homocysteine (R07773, EC 2.1.1.195). Catalysed by cobalt-precorrin-5B (C1)-methyltransferase: cbiD (MGMAQ_3761).
Step 9: Cobalt-precorrin 6 <=> Cobalt-dihydro-precorrin 6. Cobalt-precorrin 6 + NADH + H+ <=> Cobalt-dihydro-precorrin 6 + NAD+ (R05812, EC 1.3.1.106). Catalysed by precorrin-6A/cobalt-precorrin-6A reductase: cobK (MGMAQ_3760).
Step 10: Cobalt-dihydro-precorrin 6 <=> Cobalt-precorrin 7. Cobalt-dihydro-precorrin 6 + S-Adenosyl-L-methionine <=> Cobalt-precorrin 7 + S-Adenosyl-L-homocysteine + CO2 (R07774, EC 2.1.1.196). Catalysed by precorrin-6B C5,15-methyltransferase / cobalt-precorrin-6B C5,C15-methyltransferase: cobL (MGMAQ_0070).
Step 11: Cobalt-precorrin 7 <=> Cobalt-precorrin 8. Cobalt-precorrin 7 + S-Adenosyl-L-methionine <=> Cobalt-precorrin 8 + S-Adenosyl-L-homocysteine (R07775, EC 2.1.1.289). Catalysed by precorrin-6B C5,15-methyltransferase / cobalt-precorrin-6B C5,C15-methyltransferase: cobL.
Step 12: Cobalt-precorrin 8 <=> Cobyrinate (R05814, EC 5.4.99.60). Catalysed by precorrin-8X/cobalt-precorrin-8 methylmutase: cobH (MGMAQ_0067).
Step 13: Cobyrinate <=> Cob(II)yrinate a,c diamide. Cobyrinate + 2 L-Glutamine + 2 ATP + 2 H2O <=> Cob(II)yrinate a,c diamide + 2 L-Glutamate + 2 ADP + 2 Orthophosphate (R05815, EC 6.3.5.11). Catalysed by cobyrinic acid a,c-diamide synthase: cobB (MGMAQ_2122), cobB (MGMAQ_3764).

Tetrahydrofolate biosynthesis, GTP => THF (module M00126, partly present):
Step 1: GTP <=> Formamidopyrimidine nucleoside triphosphate. GTP + H2O <=> Formamidopyrimidine nucleoside triphosphate (R00428, EC 3.5.4.16). Catalysed by GTP cyclohydrolase IA: folE (MGMAQ_0277).
Step 2: Formamidopyrimidine nucleoside triphosphate <=> 2,5-Diaminopyrimidine nucleoside triphosphate. Formamidopyrimidine nucleoside triphosphate + H2O <=> 2,5-Diaminopyrimidine nucleoside triphosphate + Formate (R05046, EC 3.5.4.16). Catalysed by GTP cyclohydrolase IA: folE.
Step 3: 2,5-Diaminopyrimidine nucleoside triphosphate <=> 2,5-Diamino-6-(5'-triphosphoryl-3',4'-trihydroxy-2'-oxopentyl)-amino-4-oxopyrimidine (R05048, EC 3.5.4.16). Catalysed by GTP cyclohydrolase IA: folE.
Step 4: 2,5-Diamino-6-(5'-triphosphoryl-3',4'-trihydroxy-2'-oxopentyl)-amino-4-oxopyrimidine <=> 7,8-Dihydroneopterin 3'-triphosphate. 7,8-Dihydroneopterin 3'-triphosphate + H2O <=> 2,5-Diamino-6-(5'-triphosphoryl-3',4'-trihydroxy-2'-oxopentyl)-amino-4-oxopyrimidine (R04639, EC 3.5.4.16). Catalysed by GTP cyclohydrolase IA: folE.
Step 5: 7,8-Dihydroneopterin 3'-triphosphate <=> Dihydroneopterin phosphate. Reaction R04638. No gene is listed for this step.
Step 6: Dihydroneopterin phosphate <=> 7,8-Dihydroneopterin. Reaction R04621. No gene is listed for this step.
Step 7: 7,8-Dihydroneopterin <=> 6-(Hydroxymethyl)-7,8-dihydropterin. 7,8-Dihydroneopterin <=> Glycolaldehyde + 6-(Hydroxymethyl)-7,8-dihydropterin (R03504, EC 4.1.2.25). Catalysed by 7,8-dihydroneopterin aldolase/epimerase/oxygenase: MGMAQ_3022.
Step 8: 6-(Hydroxymethyl)-7,8-dihydropterin <=> 6-Hydroxymethyl-7,8-dihydropterin diphosphate. ATP + 6-(Hydroxymethyl)-7,8-dihydropterin <=> AMP + 6-Hydroxymethyl-7,8-dihydropterin diphosphate (R03503, EC 2.7.6.3). Catalysed by 2-amino-4-hydroxy-6-hydroxymethyldihydropteridine diphosphokinase: MGMAQ_1660.
Step 9: From the product of step 7: 6-(Hydroxymethyl)-7,8-dihydropterin <=> Dihydropteroate. 6-(Hydroxymethyl)-7,8-dihydropterin + 4-Aminobenzoate <=> Dihydropteroate + H2O (R03066, EC 2.5.1.15). Catalysed by dihydropteroate synthase: folP (MGMAQ_1404).
Step 10: From the product of step 8: 6-Hydroxymethyl-7,8-dihydropterin diphosphate <=> Dihydropteroate. 6-Hydroxymethyl-7,8-dihydropterin diphosphate + 4-Aminobenzoate <=> Diphosphate + Dihydropteroate (R03067, EC 2.5.1.15). Catalysed by dihydropteroate synthase: folP.
Step 11: Dihydropteroate <=> Dihydrofolate. ATP + Dihydropteroate + L-Glutamate <=> ADP + Orthophosphate + Dihydrofolate (R02237, EC 6.3.2.12, 6.3.2.17). Catalysed by dihydrofolate synthase / folylpolyglutamate synthase: MGMAQ_0630.
Step 12: Dihydrofolate <=> Tetrahydrofolate. Tetrahydrofolate + NAD+ <=> Dihydrofolate + NADH + H+ (R00936, EC 1.5.1.3). Catalysed by dihydrofolate reductase: MGMAQ_1565. Alternatively: Tetrahydrofolate + NADP+ <=> Dihydrofolate + NADPH + H+ (R00939, EC 1.5.1.3). Catalysed by dihydrofolate reductase: MGMAQ_1565.

KDO2-lipid A biosynthesis, Raetz pathway, LpxL-LpxM type (module M00060, partly present):
Step 1: UDP-N-acetyl-alpha-D-glucosamine <=> UDP-3-O-(3-hydroxytetradecanoyl)-N-acetylglucosamine. (3R)-3-Hydroxytetradecanoyl-[acyl-carrier protein] + UDP-N-acetyl-alpha-D-glucosamine <=> Acyl-carrier protein + UDP-3-O-(3-hydroxytetradecanoyl)-N-acetylglucosamine (R04567, EC 2.3.1.129). Catalysed by UDP-N-acetylglucosamine acyltransferase: lpxA (MGMAQ_2084).
Step 2: UDP-3-O-(3-hydroxytetradecanoyl)-N-acetylglucosamine <=> UDP-3-O-(3-hydroxytetradecanoyl)-D-glucosamine. UDP-3-O-(3-hydroxytetradecanoyl)-N-acetylglucosamine + H2O <=> UDP-3-O-(3-hydroxytetradecanoyl)-D-glucosamine + Acetate (R04587, EC 3.5.1.108). Catalysed by UDP-3-O-[3-hydroxymyristoyl] N-acetylglucosamine deacetylase: lpxC (MGMAQ_0844).
Step 3: UDP-3-O-(3-hydroxytetradecanoyl)-D-glucosamine <=> UDP-2,3-bis(3-hydroxytetradecanoyl)glucosamine. UDP-3-O-(3-hydroxytetradecanoyl)-D-glucosamine + (3R)-3-Hydroxytetradecanoyl-[acyl-carrier protein] <=> UDP-2,3-bis(3-hydroxytetradecanoyl)glucosamine + Acyl-carrier protein (R04550, EC 2.3.1.191). Catalysed by UDP-3-O-[3-hydroxymyristoyl] glucosamine N-acyltransferase: lpxD (MGMAQ_2086).
Step 4: UDP-2,3-bis(3-hydroxytetradecanoyl)glucosamine <=> Lipid X. UDP-2,3-bis(3-hydroxytetradecanoyl)glucosamine + H2O <=> UMP + Lipid X (R04549, EC 3.6.1.54). Catalysed by UDP-2,3-diacylglucosamine hydrolase: MGMAQ_2083.
Step 5: UDP-2,3-bis(3-hydroxytetradecanoyl)glucosamine + Lipid X <=> Lipid A disaccharide. UDP-2,3-bis(3-hydroxytetradecanoyl)glucosamine + Lipid X <=> UDP + Lipid A disaccharide (R04606, EC 2.4.1.182). Catalysed by lipid-A-disaccharide synthase: lpxB (MGMAQ_2082).
Step 6: Lipid A disaccharide <=> 2,3,2'3'-Tetrakis(3-hydroxytetradecanoyl)-D-glucosaminyl-1,6-beta-D-glucosamine 1,4'-bisphosphate. ATP + Lipid A disaccharide <=> ADP + 2,3,2'3'-Tetrakis(3-hydroxytetradecanoyl)-D-glucosaminyl-1,6-beta-D-glucosamine 1,4'-bisphosphate (R04657, EC 2.7.1.130). Catalysed by tetraacyldisaccharide 4'-kinase: lpxK (MGMAQ_3052).
Step 7: 2,3,2'3'-Tetrakis(3-hydroxytetradecanoyl)-D-glucosaminyl-1,6-beta-D-glucosamine 1,4'-bisphosphate <=> 3-Deoxy-D-manno-octulosonyl-lipid IV(A). 2,3,2'3'-Tetrakis(3-hydroxytetradecanoyl)-D-glucosaminyl-1,6-beta-D-glucosamine 1,4'-bisphosphate + CMP-3-deoxy-D-manno-octulosonate <=> 3-Deoxy-D-manno-octulosonyl-lipid IV(A) + CMP (R04658, EC 2.4.99.12). Catalysed by 3-deoxy-D-manno-octulosonic-acid transferase: waaA (MGMAQ_3053).
Step 8: 3-Deoxy-D-manno-octulosonyl-lipid IV(A) <=> KDO2-lipid IVA. 3-Deoxy-D-manno-octulosonyl-lipid IV(A) + CMP-3-deoxy-D-manno-octulosonate <=> KDO2-lipid IVA + CMP (R05074, EC 2.4.99.13). Catalysed by 3-deoxy-D-manno-octulosonic-acid transferase: waaA.
Step 9: KDO2-lipid IVA <=> Lauroyl-KDO2-lipid IV(A). Dodecanoyl-[acyl-carrier protein] + KDO2-lipid IVA <=> Lauroyl-KDO2-lipid IV(A) + Acyl-carrier protein (R05146, EC 2.3.1.241). Catalysed by Kdo2-lipid IVA lauroyltransferase/acyltransferase: MGMAQ_3051.
Step 10: Lauroyl-KDO2-lipid IV(A) <=> KDO2-lipid A. Reaction R05075. No gene is listed for this step.

Heme biosynthesis, plants and bacteria, glutamate => heme (module M00121, partly present):
Step 1: L-Glutamate <=> L-Glutamyl-tRNA(Glu). tRNA(Glu) + L-Glutamate + ATP <=> L-Glutamyl-tRNA(Glu) + Diphosphate + AMP (R05578, EC 6.1.1.17). Catalysed by glutamyl-tRNA synthetase: gltX (MGMAQ_2077).
Step 2: L-Glutamyl-tRNA(Glu) <=> (S)-4-Amino-5-oxopentanoate. L-Glutamyl-tRNA(Glu) + NADPH + H+ <=> (S)-4-Amino-5-oxopentanoate + tRNA(Glu) + NADP+ (R04109, EC 1.2.1.70). Catalysed by glutamyl-tRNA reductase: hemA (MGMAQ_1268).
Step 3: (S)-4-Amino-5-oxopentanoate <=> 5-Aminolevulinate. Reaction R02272. No gene is listed for this step.
Step 4: 5-Aminolevulinate <=> Porphobilinogen. 2 5-Aminolevulinate <=> Porphobilinogen + 2 H2O (R00036, EC 4.2.1.24). Catalysed by porphobilinogen synthase: hemB (MGMAQ_1858).
Step 5: Porphobilinogen <=> Hydroxymethylbilane. 4 Porphobilinogen + H2O <=> Hydroxymethylbilane + 4 Ammonia (R00084, EC 2.5.1.61). Catalysed by hydroxymethylbilane synthase: hemC (MGMAQ_3555).
Step 6: Hydroxymethylbilane <=> Uroporphyrinogen III. Hydroxymethylbilane <=> Uroporphyrinogen III + H2O (R03165, EC 4.2.1.75). Catalysed by uroporphyrinogen-III synthase: MGMAQ_3554.
Step 7: Uroporphyrinogen III <=> Coproporphyrinogen III. Uroporphyrinogen III <=> Coproporphyrinogen III + 4 CO2 (R03197, EC 4.1.1.37). Catalysed by uroporphyrinogen decarboxylase: hemE (MGMAQ_3815).
Step 8: Coproporphyrinogen III <=> Protoporphyrinogen IX. Coproporphyrinogen III + 2 S-Adenosyl-L-methionine <=> Protoporphyrinogen IX + 2 CO2 + 2 L-Methionine + 2 5'-Deoxyadenosine (R06895, EC 1.3.98.3). Catalysed by oxygen-independent coproporphyrinogen III oxidase: hemN (MGMAQ_1350).
Step 9: Protoporphyrinogen IX <=> Protoporphyrin. Protoporphyrinogen IX + 3 Acceptor <=> Protoporphyrin + 3 Reduced acceptor (R12605, EC 1.3.99.-). Catalysed by protoporphyrinogen IX oxidase: MGMAQ_3813.
Step 10: Protoporphyrin <=> Heme. Protoporphyrin + Fe2+ <=> Heme + 2 H+ (R00310, EC 4.98.1.1). Catalysed by protoporphyrin/coproporphyrin ferrochelatase: hemH (MGMAQ_3814).

Cobalamin biosynthesis, aerobic, uroporphyrinogen III => precorrin 2 => cobyrinate a,c-diamide (module M00925, partly present):
Step 1: Uroporphyrinogen III <=> Precorrin 2. Reaction R03194 (cobA), as in step 1 of module M00924.
Step 2: Precorrin 2 <=> Precorrin 3A. S-Adenosyl-L-methionine + Precorrin 2 <=> S-Adenosyl-L-homocysteine + Precorrin 3A + H+ (R03948, EC 2.1.1.130). Catalysed by precorrin-2/cobalt-factor-2 C20-methyltransferase: cobI.
Step 3: Precorrin 3A <=> Precorrin 3B. Reaction R05217. No gene is listed for this step.
Step 4: Precorrin 3B <=> Precorrin 4. S-Adenosyl-L-methionine + Precorrin 3B <=> S-Adenosyl-L-homocysteine + Precorrin 4 (R05180, EC 2.1.1.131). Catalysed by cobalt-precorrin 5A hydrolase / cobalt-factor III methyltransferase / precorrin-3B C17-methyltransferase: cobJ.
Step 5: Precorrin 4 <=> Precorrin 5. S-Adenosyl-L-methionine + Precorrin 4 <=> S-Adenosyl-L-homocysteine + Precorrin 5 (R05181, EC 2.1.1.133). Catalysed by precorrin-4/cobalt-precorrin-4 C11-methyltransferase: cobM.
Step 6: Precorrin 5 <=> Precorrin 6X. Reaction R05219. No gene is listed for this step.
Step 7: Precorrin 6X <=> Precorrin 6Y. Precorrin 6Y + NADP+ <=> Precorrin 6X + NADPH + H+ (R05150, EC 1.3.1.54). Catalysed by precorrin-6A/cobalt-precorrin-6A reductase: cobK.
Step 8: Precorrin 6Y <=> Precorrin 8X. 2 S-Adenosyl-L-methionine + Precorrin 6Y <=> 2 S-Adenosyl-L-homocysteine + Precorrin 8X + CO2 (R05149, EC 2.1.1.132). Catalysed by precorrin-6B C5,15-methyltransferase / cobalt-precorrin-6B C5,C15-methyltransferase: cobL.
Step 9: Precorrin 8X <=> Hydrogenobyrinate (R05177, EC 5.4.99.61). Catalysed by precorrin-8X/cobalt-precorrin-8 methylmutase: cobH.
Step 10: Hydrogenobyrinate <=> Hydrogenobyrinate a,c diamide. Hydrogenobyrinate + 2 L-Glutamine + 2 ATP + 2 H2O <=> Hydrogenobyrinate a,c diamide + 2 Orthophosphate + 2 L-Glutamate + 2 ADP (R05224, EC 6.3.5.9). Catalysed by cobyrinic acid a,c-diamide synthase: cobB.
Step 11: Hydrogenobyrinate a,c diamide <=> Cob(II)yrinate a,c diamide. Hydrogenobyrinate a,c diamide + Cobalt ion + ATP + H2O <=> Cob(II)yrinate a,c diamide + Orthophosphate + ADP + H+ (R05227, EC 6.6.1.2). Catalysed by cobaltochelatase CobN: cobN (MGMAQ_0051); cobaltochelatase CobS: cobS (MGMAQ_0988); cobaltochelatase CobT: cobT (MGMAQ_0987).

Riboflavin biosynthesis, plants and bacteria, GTP => riboflavin/FMN/FAD (module M00125, partly present):
Step 1: GTP <=> 2,5-Diamino-6-(5-phospho-D-ribosylamino)pyrimidin-4(3H)-one. GTP + 4 H2O <=> Formate + 2,5-Diamino-6-(5-phospho-D-ribosylamino)pyrimidin-4(3H)-one + 2 Orthophosphate (R00425, EC 3.5.4.25). Catalysed by GTP cyclohydrolase II: ribA (MGMAQ_3790); 3,4-dihydroxy 2-butanone 4-phosphate synthase / GTP cyclohydrolase II: ribBA (MGMAQ_1932).
Step 2: 2,5-Diamino-6-(5-phospho-D-ribosylamino)pyrimidin-4(3H)-one <=> 5-Amino-6-(5'-phosphoribosylamino)uracil. 2,5-Diamino-6-(5-phospho-D-ribosylamino)pyrimidin-4(3H)-one + H2O <=> 5-Amino-6-(5'-phosphoribosylamino)uracil + Ammonia (R03459, EC 3.5.4.26). Catalysed by diaminohydroxyphosphoribosylaminopyrimidine deaminase / 5-amino-6-(5-phosphoribosylamino)uracil reductase: ribD (MGMAQ_1934).
Step 3: 5-Amino-6-(5'-phosphoribosylamino)uracil <=> 5-Amino-6-(5'-phospho-D-ribitylamino)uracil. 5-Amino-6-(5'-phospho-D-ribitylamino)uracil + NADP+ <=> 5-Amino-6-(5'-phosphoribosylamino)uracil + NADPH + H+ (R03458, EC 1.1.1.193). Catalysed by diaminohydroxyphosphoribosylaminopyrimidine deaminase / 5-amino-6-(5-phosphoribosylamino)uracil reductase: ribD.
Step 4: 5-Amino-6-(5'-phospho-D-ribitylamino)uracil <=> 5-Amino-6-(1-D-ribitylamino)uracil. Reaction R07280. No gene is listed for this step.
Step 5: New starting compound: D-Ribulose 5-phosphate <=> L-3,4-Dihydroxybutan-2-one 4-phosphate. D-Ribulose 5-phosphate <=> L-3,4-Dihydroxybutan-2-one 4-phosphate + Formate (R07281, EC 4.1.99.12). Catalysed by 3,4-dihydroxy 2-butanone 4-phosphate synthase / GTP cyclohydrolase II: ribBA.
Step 6: 5-Amino-6-(1-D-ribitylamino)uracil + L-3,4-Dihydroxybutan-2-one 4-phosphate <=> 6,7-Dimethyl-8-(D-ribityl)lumazine. 5-Amino-6-(1-D-ribitylamino)uracil + L-3,4-Dihydroxybutan-2-one 4-phosphate <=> 6,7-Dimethyl-8-(D-ribityl)lumazine + 2 H2O + Orthophosphate (R04457, EC 2.5.1.78). Catalysed by 6,7-dimethyl-8-ribityllumazine synthase: ribH (MGMAQ_1931).
Step 7: 6,7-Dimethyl-8-(D-ribityl)lumazine <=> Riboflavin. 2 6,7-Dimethyl-8-(D-ribityl)lumazine <=> Riboflavin + 5-Amino-6-(1-D-ribitylamino)uracil (R00066, EC 2.5.1.9). Catalysed by riboflavin synthase: ribC (MGMAQ_1933).
Step 8: Riboflavin <=> FMN. ATP + Riboflavin <=> ADP + FMN (R00549, EC 2.7.1.26). Catalysed by riboflavin kinase / FMN adenylyltransferase: ribF (MGMAQ_0313).
Step 9: FMN <=> FAD. ATP + FMN <=> Diphosphate + FAD (R00161, EC 2.7.7.2). Catalysed by riboflavin kinase / FMN adenylyltransferase: ribF.

Formaldehyde assimilation, serine pathway (module M00346, partly present):
Step 1: Glycine <=> L-Serine. 5,10-Methylenetetrahydrofolate + Glycine + H2O <=> Tetrahydrofolate + L-Serine (R00945, EC 2.1.2.1). Catalysed by glycine hydroxymethyltransferase: glyA (MGMAQ_1936).
Step 2: L-Serine <=> Hydroxypyruvate. L-Serine + Glyoxylate <=> Hydroxypyruvate + Glycine (R00588, EC 2.6.1.45). Catalysed by alanine-glyoxylate transaminase / serine-glyoxylate transaminase / serine-pyruvate transaminase: agxt (MGMAQ_2502).
Step 3: Hydroxypyruvate <=> D-Glycerate. D-Glycerate + NAD+ <=> Hydroxypyruvate + NADH + H+ (R01388, EC 1.1.1.26, 1.1.1.29). Catalysed by glyoxylate reductase: MGMAQ_3928; glycerate dehydrogenase: MGMAQ_2335.
Step 4: D-Glycerate <=> 2-Phospho-D-glycerate. D-Glycerate + ATP <=> 2-Phospho-D-glycerate + ADP (R08572, EC 2.7.1.165). Catalysed by glycerate 2-kinase: ttuD (MGMAQ_2337).
Step 5: 2-Phospho-D-glycerate <=> Phosphoenolpyruvate. Reaction R00658 (eno), as in step 9 of module M00001.
Step 6: Phosphoenolpyruvate <=> Oxaloacetate. Orthophosphate + Oxaloacetate <=> H2O + Phosphoenolpyruvate + CO2 (R00345, EC 4.1.1.31). Catalysed by phosphoenolpyruvate carboxylase: ppc (MGMAQ_2410).
Step 7: Oxaloacetate <=> (S)-Malate. Reaction R00342 (mdh), as in step 10 of module M00009.
Step 8: (S)-Malate <=> L-Malyl-CoA. Reaction R01256. No gene is listed for this step.
Step 9: L-Malyl-CoA <=> Glyoxylate. Reaction R00473 (MGMAQ_0659), as in step 10 of module M00373.
Step 10: Glyoxylate <=> Glycine. Reaction R00588 (agxt), as in step 2 of module M00346.

Deoxyribonucleotide biosynthesis, ADP/GDP/CDP/UDP => dATP/dGTP/dCTP/dUTP (module M00053, partly present):
Step 1: ADP <=> dADP. dADP + Thioredoxin disulfide + H2O <=> Thioredoxin + ADP (R02017, EC 1.17.4.1). Catalysed by ribonucleoside-diphosphate reductase alpha chain: nrd (MGMAQ_1795), MGMAQ_2901.
Step 2: dADP <=> dATP. ATP + dADP <=> ADP + dATP (R01137, EC 2.7.4.6). Catalysed by nucleoside-diphosphate kinase: ndk.
Step 3: New starting compound: GDP <=> dGDP. dGDP + Thioredoxin disulfide + H2O <=> GDP + Thioredoxin (R02019, EC 1.17.4.1). Catalysed by ribonucleoside-diphosphate reductase alpha chain: nrd, MGMAQ_2901.
Step 4: dGDP <=> dGTP. ATP + dGDP <=> ADP + dGTP (R01857, EC 2.7.4.6). Catalysed by nucleoside-diphosphate kinase: ndk.
Step 5: New starting compound: CDP <=> dCDP. dCDP + Thioredoxin disulfide + H2O <=> Thioredoxin + CDP (R02024, EC 1.17.4.1). Catalysed by ribonucleoside-diphosphate reductase alpha chain: nrd, MGMAQ_2901.
Step 6: dCDP <=> dCTP. ATP + dCDP <=> ADP + dCTP (R02326, EC 2.7.4.6). Catalysed by nucleoside-diphosphate kinase: ndk.
Step 7: New starting compound: UDP <=> dUDP. dUDP + Thioredoxin disulfide + H2O <=> Thioredoxin + UDP (R02018, EC 1.17.4.1). Catalysed by ribonucleoside-diphosphate reductase alpha chain: nrd, MGMAQ_2901.
Step 8: dUDP <=> dUTP. ATP + dUDP <=> ADP + dUTP (R02331, EC 2.7.4.6). Catalysed by nucleoside-diphosphate kinase: ndk.

Methionine biosynthesis, aspartate => homoserine => methionine (module M00017, partly present):
Step 1: L-Aspartate <=> 4-Phospho-L-aspartate. Reaction R00480 (lysC), as in step 1 of module M00016.
